359786.13 (emmamglass/PATHGENN): Alanine, aspartate and glutamate metabolism
Organism: Staphylococcus aureus subsp. aureus JH9
17 reactions and 23 genes.
The model file names no subsystems; reactions are grouped by the subsystem or pathway that their identifiers have in BiGG, VMH, KEGG or MetaCyc, so a group may be only a fragment of its pathway.
Gene identifiers with a prefix, such as sau:SA2341, appear to be sequence matches in KEGG and can belong to other species.

reaction | equation | compartment | EC | gene rule | PMID
rxn33563_c: (S)-1-Pyrroline-5-Carboxylate:Nadp+ Oxidoreductase | 1-Pyrroline-5-carboxylate + 2 H2O + NADP <-> NADPH + L-Glutamate + H+ | cytosol | 1.5.1.12 | sau:SA2341 or let:O77CONTIG1_03057 | -
rxn30355_c: 2-oxoglutarate-glutamate aminotransferase | 2-Oxoglutarate + L-Aspartate <-> L-Glutamate + Oxaloacetate | cytosol | 2.6.1.1 | tphg:FUT81_09625 | -
rxn32901_c: 1-Pyrroline-5-Carboxylate Dehydrogenase | 2 H2O + NAD + 1-Pyrroline-5-carboxylate <-> NADH + L-Glutamate + H+ | cytosol | 1.5.1.12 | sau:SA2341 or let:O77CONTIG1_03057 | -
rxn27889_c: GOGAT | NADP + 2 L-Glutamate <-> NADPH + 2-Oxoglutarate + L-Glutamine + H+ | cytosol | 1.4.1.13 | sau:SA0431 or sah:SaurJH1_0506 | -
rxn27887_c: Glutamate Dehydrogenase 2 | H2O + NADP + L-Glutamate <-> NADPH + NH3 + 2-Oxoglutarate + H+ | cytosol | 1.4.1.3, 1.4.1.4 | sau:SA0431 or sah:SaurJH1_0506 | -
rxn31885_c: 2-Oxoglutaramate amidohydrolase | 2-Oxoglutaramate + H2O <-> NH3 + 2-Oxoglutarate | cytosol | 3.5.1.-, 3.5.1.111, 3.5.1.3 | sau:SA1841 | -
rxn19827_c: L-Glutamate:NAD+ oxidoreductase (deaminating) | H2O + NAD + L-Glutamate <-> NADH + NH3 + 2-Oxoglutarate + H+ | cytosol | 1.4.1.2, 1.4.1.3, 1.4.1.4 | sau:SA0819 | -
rxn27867_c: Gaba Transaminase | 2-Oxoglutarate + GABA <-> L-Glutamate + 4-Oxobutanoate | cytosol | 2.6.1.19 | sau:SA2397 | -
rxn19836_c: Glutamate-Ammonia Ligase | ATP + NH3 + L-Glutamate -> ADP + Phosphate + L-Glutamine + H+ | cytosol | 6.3.1.2 | sau:SA1150 | -
rxn30680_c: GLUN | H2O + L-Glutamine -> NH3 + L-Glutamate | cytosol | 3.5.1.2, 3.5.1.38, 6.3.5.4 | sau:SA1045 or sau:SA1046 or aarg:Aargi30884_09510 or haxi:HAALTHF_04080n | -
rxn32371_c: Glucosamine--Fructose-6-Phosphate Aminotransferase (Isomerizing) | L-Glutamine + D-fructose-6-phosphate <-> L-Glutamate + D-Glucosamine phosphate | cytosol | 2.6.1.16 | sau:SA1959 | -
rxn24177_c: 2-Oxosuccinamate amidohydrolase | 2-Oxosuccinamate + H2O <-> NH3 + Oxaloacetate | cytosol | 3.5.1.-, 3.5.1.3 | sau:SA1841 | -
rxn00278_c: L-Alanine:NAD+ oxidoreductase (deaminating) | H2O + NAD + L-Alanine <-> NADH + NH3 + Pyruvate + H+ | cytosol | 1.4.1.1 | sau:SA1272 or ave:Arcve_0937 or sah:SaurJH1_1800 | -
rxn32557_c: Alanine--Glyoxylate Aminotransferase | L-Alanine + Glyoxalate <-> Pyruvate + Glycine | cytosol | 2.6.1.44 | zdf:AN401_02935 | -
rxn30618_c: ASNN | L-Asparagine + H2O -> NH3 + L-Aspartate | cytosol | 3.5.1.1, 3.5.1.38 | sau:SA1310 or lec:LGMK_02530 | -
rxn27717_c: ARGSS | ATP + L-Aspartate + Citrulline -> PPi + AMP + 2 H+ + L-Argininosuccinate | cytosol | 6.3.4.5 | sau:SA0822 | -
rxn27716_c: 2-(Nomega-L-arginino)succinate arginine-lyase (fumarate-forming) | L-Argininosuccinate <-> L-Arginine + Fumarate | cytosol | 4.3.2.1 | cbol:CGC65_22565 or sau:SA0821 | -